De Novo Triacylglycerol Biosynthesis TG(20:3(8Z,11Z,14Z)/24:1(15Z)/20:3(8Z,11Z,14Z)) (SMP0035254, PW036156)

Organism: Homo sapiens
Category: Metabolic

Summary
A triglyceride (TG, triacylglycerol, TAG, or triacylglyceride) is an ester derived from glycerol and three fatty acids. Triglycerides are the main constituents of body fat in humans and other animals, as well as vegetable fat. They are also present in the blood to enable the bidirectional transference of adipose fat and blood glucose from the liver, and are a major component of human skin oils. (Wikipedia) De novo biosynthesis of triglycerides is also known as the phosphatidic acid pathway, and it is mainly associated with the liver and adipose tissue. All membrane-localized enzymes are coloured dark green in the image. First, dihydroxyacetone phosphate (or glycerone phosphate) from glycolysis is used by the cytosolic enzyme glycerol-3-phosphate dehydrogenase [NAD(+)] to synthesize sn-glycerol 3-phosphate. Second, the mitochondrial outer membrane enzyme glycerol-3-phosphate acyltransferase esterifies an acyl-group to the sn-1 position of sn-glycerol 3-phosphate to form 1-acyl-sn-glycerol 3-phosphate (lysophosphatidic acid or LPA). The next three steps are localized to the endoplasmic reticulum membrane. The enzyme 1-acyl-sn-glycerol-3-phosphate acyltransferase converts LPA into phosphatidic acid (1,2-diacyl-sn-glycerol 3-phosphate) by esterifying an acyl-group to the sn-2 position of the glycerol backbone. Next, magnesium-dependent phosphatidate phosphatase catalyzes the conversion of phosphatidic acid into diacylglycerol. Last, the enzyme diacylglycerol O-acyltransferase synthesizes triacylglycerol from diacylglycerol and a fatty acyl-CoA.

Steps
1. NADH + Dihydroxyacetone phosphate + Hydrogen Ion => NAD + Glycerol 3-phosphate; catalysed by Glycerol-3-phosphate dehydrogenase [NAD(+)], cytoplasmic (GPD1)
2. Dihomo-gamma-Linolenoyl-CoA + Glycerol 3-phosphate => Coenzyme A + LPA(20:3(8Z,11Z,14Z)/0:0); catalysed by Glycerol-3-phosphate acyltransferase 1, mitochondrial (GPAM)
3. Nervonoyl-CoA + LPA(20:3(8Z,11Z,14Z)/0:0) => Coenzyme A + PA(20:3(8Z,11Z,14Z)/24:1(15Z)); catalysed by 1-acyl-sn-glycerol-3-phosphate acyltransferase alpha (AGPAT1)
4. PA(20:3(8Z,11Z,14Z)/24:1(15Z)) + Water => DG(20:3(8Z,11Z,14Z)/24:1(15Z)/0:0) + Phosphate; catalysed by Phosphatidate phosphatase LPIN1 (LPIN1)
5. DG(20:3(8Z,11Z,14Z)/24:1(15Z)/0:0) + Dihomo-gamma-Linolenoyl-CoA => Coenzyme A + TG(20:3(8Z,11Z,14Z)/24:1(15Z)/20:3(8Z,11Z,14Z)); catalysed by Diacylglycerol O-acyltransferase 1 (DGAT1)

Linked pathways
Glycolysis via Dihydroxyacetone phosphate

Proteins
Glycerol-3-phosphate acyltransferase 1, mitochondrial (GPAM, Q9HCL2); Glycerol-3-phosphate dehydrogenase [NAD(+)], cytoplasmic (GPD1, P21695); 1-acyl-sn-glycerol-3-phosphate acyltransferase alpha (AGPAT1, Q99943); Diacylglycerol O-acyltransferase 1 (DGAT1, O75907); Phosphatidate phosphatase LPIN1 (LPIN1, Q14693)

Metabolites
Coenzyme A; DG(20:3(8Z,11Z,14Z)/24:1(15Z)/0:0); Dihomo-gamma-Linolenoyl-CoA; Dihydroxyacetone phosphate; Glycerol 3-phosphate; Hydrogen Ion; LPA(20:3(8Z,11Z,14Z)/0:0); NAD; NADH; Nervonoyl-CoA; PA(20:3(8Z,11Z,14Z)/24:1(15Z)); Phosphate; TG(20:3(8Z,11Z,14Z)/24:1(15Z)/20:3(8Z,11Z,14Z)); Water

References
PMID 18238778, PMID 21873652, PMID 16214399, PMID 8944226, PMID 24549054, PMID 7772607, PMID 14702039, PMID 17974005